Benzoate degradation - Edwardsiella piscicida C07-087
KEGG pathway etc00362
Organism: Edwardsiella piscicida C07-087 (Prokaryotes > Bacteria > Enterobacteria > Edwardsiella)
Derived from the reference map by orthology, which does not show that the pathway is active here.
Class: Metabolism > Xenobiotics biodegradation and metabolism

[Reactions]
* Cyclohexane-1-carboxylate => trans-4-Hydroxycyclohexanecarboxylate. Cyclohexane-1-carboxylate + 2 Reduced ferredoxin + Oxygen + 2 H+ <=> trans-4-Hydroxycyclohexanecarboxylate + 2 Oxidized ferredoxin + H2O (R13327, EC 1.14.15.40). Catalysed by ferredoxin, 2Fe-2S: ETAC_13540.
* Acetoacetyl-CoA => Acetyl-CoA. 2 Acetyl-CoA <=> CoA + Acetoacetyl-CoA (R00238, EC 2.3.1.9). Catalysed by acetyl-CoA C-acetyltransferase: ETAC_09215, ETAC_10075.
